TBhypo2152 (celawson87/reverseEcology), a genome-scale metabolic model of an organism or community that the file does not name: subsystems with one or two reactions
The model file names no subsystems; reactions are grouped by the subsystem or pathway that their identifiers have in BiGG, VMH, KEGG or MetaCyc, so a group may be only a fragment of its pathway.

Pentose and glucuronate interconversions
1. ATP:D-xylulose 5-phosphotransferase, EC 2.7.1.17
   ATP + D-Lyxulose <=> ADP + D-Xylulose5-phosphate  (cytosol)
   Genes: TBhypo2152_CDS_152
2. UDPglucose:NAD+ oxidoreductase, EC 1.1.1.22
   H2O + 2 NAD + UDP-glucose <=> 2 NADH + 3 H+ + UDPglucuronate  (cytosol)
   Genes: TBhypo2152_CDS_185

pentose phosphate pathway (oxidative branch) I
1. D-Glucose-6-phosphate:NADP+ 1-oxoreductase, EC 1.1.1.363, 1.1.1.49
   NADP + D-glucose-6-phosphate <=> NADPH + H+ + 6-phospho-D-glucono-1-5-lactone  (cytosol)
   Genes: TBhypo2152_CDS_711

Methane metabolism
1. ATP:D-fructose-6-phosphate 1-phosphotransferase, EC 2.7.1.11
   ATP + D-fructose-6-phosphate <=> ADP + D-fructose-1,6-bisphosphate  (cytosol)
   Genes: TBhypo2152_CDS_519
2. D-Fructose-1,6-bisphosphate D-glyceraldehyde-3-phosphate-lyase, EC 4.1.2.13
   D-fructose-1,6-bisphosphate <=> Glycerone-phosphate + Glyceraldehyde3-phosphate  (cytosol)
   Genes: TBhypo2152_CDS_774

Pyruvate metabolism
1. S-(2-Hydroxyacyl)glutathione hydrolase, EC 3.1.2.6
   H2O + (R)-S-Lactoylglutathione => GSH + H+ + D-Lactate  (cytosol)
   Genes: TBhypo2152_CDS_14
2. (S)-Lactate:ferricytochrome-c 2-oxidoreductase, EC 1.1.2.3
   2 Cytochrome c3+ + L-Lactate <=> Pyruvate + 2 H+ + 2 Cytochrome c2+  (cytosol)
   Genes: TBhypo2152_CDS_109

D-Glutamine and D-glutamate metabolism
1. UDP-N-acetylmuramoyl-L-alanine:D-glutamate ligase(ADP-forming), EC 6.3.2.9
   ATP + D-Glutamate + UDP-N-acetylmuramoyl-L-alanine => ADP + Phosphate + H+ + UDP-N-acetylmuramoyl-L-alanyl-D-glutamate  (cytosol)
   Genes: TBhypo2152_CDS_428

superpathway of chorismate metabolism
1. GTP 7,8-8,9-dihydrolase, EC 3.5.4.16
   H2O + GTP => Formate + H+ + 7,8-Dihydroneopterin 3'-triphosphate  (cytosol)
   Genes: TBhypo2152_CDS_832

D-Alanine metabolism
1. L-Alanine racemase, EC 5.1.1.1
   L-Alanine <=> D-Alanine  (cytosol)
   Genes: TBhypo2152_CDS_517

Riboflavin metabolism
1. ATP:riboflavin 5'-phosphotransferase, EC 2.7.1.26
   ATP + Riboflavin <=> ADP + FMN  (cytosol)
   Genes: TBhypo2152_CDS_618 and TBhypo2152_CDS_618
2. ATP:FMN adenylyltransferase, EC 2.7.7.2
   ATP + FMN => PPi + FAD  (cytosol)
   Genes: TBhypo2152_CDS_618 and TBhypo2152_CDS_618

beta-Alanine metabolism
1. Pantoate beta alanine ligase AMP forming, EC 6.3.2.1
   ATP + beta-Alanine + Pantoate => PPi + AMP + PAN  (cytosol)
   Genes: TBhypo2152_CDS_836

Vitamin B6 metabolism
1. rxn05144
   L-Glutamine + Glyceraldehyde3-phosphate + D-Ribulose5-phosphate => 3 H2O + Phosphate + Pyridoxal phosphate + L-Glutamate + 2 H+  (cytosol)
   Genes: TBhypo2152_CDS_3 or TBhypo2152_CDS_4
2. O-Phospho-4-hydroxy-L-threonine:2-oxoglutarate aminotransferase, EC 2.6.1.52
   2-Oxoglutarate + 4-(Phosphonooxy)-threonine <=> L-Glutamate + 2-Oxo-3-hydroxy-4-phosphobutanoate  (cytosol)
   Genes: TBhypo2152_CDS_673

Glutathione metabolism
1. membrane alanyl aminopeptidase, EC 3.4.11.1, 3.4.11.2, 3.4.11.23
   H2O + Cys-Gly <=> Glycine + L-Cysteine  (cytosol)
   Genes: TBhypo2152_CDS_200 or TBhypo2152_CDS_676 or (TBhypo2152_CDS_217 or TBhypo2152_CDS_31)

superpathway of (Kdo)2-lipid A biosynthesis
1. D-Arabinose-5-phosphate ketol-isomerase, EC 5.3.1.13
   D-Arabinose5-phosphate <=> D-Ribulose5-phosphate  (cytosol)
   Genes: TBhypo2152_CDS_814

Porphyrin and chlorophyll metabolism
1. (S)-4-Amino-5-oxopentanoate 4,5-aminomutase, EC 5.4.3.8
   5-Aminolevulinate <=> L-Glutamate1-semialdehyde  (cytosol)
   Genes: TBhypo2152_CDS_346
2. Coproporphyrinogen:oxygen oxidoreductase(decarboxylating), EC 1.3.3.3
   O2 + 2 H+ + CoproporphyrinogenIII <=> 2 H2O + 2 CO2 + ProtoporphyrinogenIX  (cytosol)
   Genes: TBhypo2152_CDS_579

Fructose and mannose metabolism
1. D-Fructose 1-phosphate D-glyceraldehyde-3-phosphate-lyase, EC 4.1.2.13
   D-fructose-1-phosphate <=> Glycerone-phosphate + D-Glyceraldehyde  (cytosol)
   Genes: TBhypo2152_CDS_774
2. D-Mannitol:NAD+ 2-oxidoreductase, EC 1.1.1.11, 1.1.1.124, 1.1.1.138
   NAD + D-Mannitol <=> NADH + H+ + D-Fructose  (cytosol)
   Genes: TBhypo2152_CDS_76

ATP biosynthesis
1. ATP synthase (four protons for one ATP), EC 3.6.3.14, 7.1.2.2
   ADP [cytosol] + Phosphate [cytosol] + 4 H+ [extracellular] <=> H2O [cytosol] + ATP [cytosol] + 3 H+ [cytosol]
   Genes: unknown genes and TBhypo2152_CDS_690 and TBhypo2152_CDS_683 and TBhypo2152_CDS_684 and TBhypo2152_CDS_685 and unknown gene and TBhypo2152_CDS_682

sedoheptulose bisphosphate bypass
1. ATP:Sedoheptulose 7-phosphate 1-phosphotransferase, EC 2.7.1.11
   ATP + Sedoheptulose7-phosphate <=> ADP + Sedoheptulose 1,7-bisphosphate  (cytosol)
   Genes: TBhypo2152_CDS_519

aerobic respiration I (cytochrome c)
1. NADH dehydrogenase (ubiquinone-8 ), EC 1.6.5.2, 1.6.5.3, 1.6.5.9
   NADH + H+ + Ubiquinone-8 => NAD + Ubiquinol-8  (cytosol)
   Genes: TBhypo2152_CDS_663

Glyoxylate and dicarboxylate metabolism
1. hydrogen-peroxide:hydrogen-peroxide oxidoreductase, EC 1.11.1.21, 1.11.1.6
   2 H2O2 => 2 H2O + O2  (cytosol)
   Genes: TBhypo2152_CDS_897
2. 10-Formyltetrahydrofolate amidohydrolase, EC 3.5.1.10
   H2O + 10-Formyltetrahydrofolate => Formate + H+ + Tetrahydrofolate  (cytosol)
   Genes: TBhypo2152_CDS_448

Carbon fixation in photosynthetic organisms
1. Sedoheptulose 1,7-bisphosphate D-glyceraldehyde-3-phosphate-lyase, EC 4.1.2.-, 4.1.2.13
   Sedoheptulose 1,7-bisphosphate <=> Glycerone-phosphate + D-Erythrose4-phosphate  (cytosol)
   Genes: TBhypo2152_CDS_774

Nitrogen metabolism
1. Carbonic acid hydro-lyase, EC 4.2.1.1
   H+ + H2CO3 <=> H2O + CO2  (cytosol)
   Genes: TBhypo2152_CDS_509

superpathway of histidine, purine, and pyrimidine biosynthesis
1. dihydoorotic acid dehydrogenase (quinone8), EC 1.3.3.1, 1.3.5.2
   S-Dihydroorotate + Ubiquinone-8 => Orotate + Ubiquinol-8  (cytosol)
   Genes: TBhypo2152_CDS_542 and TBhypo2152_CDS_541

Phenylalanine metabolism
1. L-Phenylalanine:2-oxoglutarate aminotransferase, EC 2.6.1.1, 2.6.1.5, 2.6.1.57
   2-Oxoglutarate + L-Phenylalanine <=> L-Glutamate + Phenylpyruvate  (cytosol)
   Genes: TBhypo2152_CDS_599 and unknown gene

Biotin metabolism
1. S-Adenosyl-L-methionine:8-amino-7-oxononanoate aminotransferase, EC 2.6.1.62
   S-Adenosyl-L-methionine + 8-Amino-7-oxononanoate <=> 7-8-Diaminononanoate + S-Adenosyl-4-methylthio-2-oxobutanoate  (cytosol)
   Genes: TBhypo2152_CDS_145

Glycerolipid metabolism
1. D-Glyceraldehyde:NAD+ oxidoreductase, EC 1.2.1.3
   H2O + NAD + D-Glyceraldehyde => NADH + 2 H+ + Glycerate  (cytosol)
   Genes: TBhypo2152_CDS_740

enterobacterial common antigen biosynthesis
1. UDP-N-acetylglucosamine:undecaprenylphosphate N-acetylglucosamine -1-phosphate transferase, EC 2.7.8.33
   UDP-N-acetylglucosamine + Undecaprenylphosphate <=> UMP + Undecaprenyl diphospho N-acetyl-glucosamine  (cytosol)
   Genes: TBhypo2152_CDS_693

rubber biosynthesis
1. Farnesyl diphosphate:Isopentenyl diphosphate farnesyl transferase, EC 2.5.1.-
   Isopentenyldiphosphate + Farnesyldiphosphate => PPi + trans,trans,cis-Geranylgeranyl diphosphate  (cytosol)
   Genes: TBhypo2152_CDS_527 or TBhypo2152_CDS_528